Glycine, serine and threonine metabolism in an organism or community that the file does not name
Subsystem of SRR22360844_bin.10 (ParkinsonLab/Chicken_microbiome), a genome-scale metabolic model of an organism or community that the file does not name. It holds 7 reactions.
The model file names no subsystems; reactions are grouped by the subsystem or pathway that their identifiers have in BiGG, VMH, KEGG or MetaCyc, so a group may be only a fragment of its pathway.

- Glycine + S-Adenosyl-L-methionine ⇌ H+ + S-Adenosyl-homocysteine + Sarcosine in the cytosol. S-Adenosyl-L-methionine:glycine N-methyltransferase (EC 2.1.1.156, 2.1.1.162, 2.1.1.20), no gene assigned.
- ATP + L-Aspartate ⇌ ADP + 4-Phospho-L-aspartate in the cytosol. ATP:L-aspartate 4-phosphotransferase (EC 2.7.2.4), no gene assigned.
- Phosphate + NADP + L-Aspartate4-semialdehyde ⇌ H+ + NADPH + 4-Phospho-L-aspartate in the cytosol. L-Aspartate-4-semialdehyde:NADP+ oxidoreductase (phosphorylating) (EC 1.2.1.11), no gene assigned.
- H+ + Glycine + Succinyl-CoA → CoA + CO2 + 5-Aminolevulinate in the cytosol. Succinyl-CoA:glycine C-succinyl-transferase(decarboxylating) (EC 2.3.1.37), no gene assigned.
- L-Threonine → NH3 + 2-Oxobutyrate in the cytosol. L-threonine ammonia-lyase (2-oxobutanoate-forming) (EC 4.3.1.19), no gene assigned.
- NADP + Choline ⇌ H+ + NADPH + Betaine aldehyde in the cytosol. rxn12191 (EC 1.1.1.-, 1.1.1.1), no gene assigned.
- H2O + NADP + Betaine aldehyde ⇌ 2 H+ + NADPH + BET in the cytosol. p-Cumic alcohol:NADP+ oxidoreductase (EC 1.2.1.8), no gene assigned.